778 (emmaatlls/git_repository_emma): Alternate Carbon and Nitrogen source, Ectoine Metabolism
Organism: an organism or community that the file does not name
4 reactions and 4 genes.
The model file names no subsystems; reactions are grouped by the subsystem or pathway that their identifiers have in BiGG, VMH, KEGG or MetaCyc, so a group may be only a fragment of its pathway.

1. Ectoine hydrolase (ECTOH)
   L Ectoine + H2O => N alpha AcetylL 2 4 diaminobutyrate  (cytosol)
   Genes: CMBLPF_05155

2. N acetyl diamonbutyric acid acylase (AAC24DABA)
   N alpha AcetylL 2 4 diaminobutyrate + H2O => L-2,4-Diaminobutanoate + Acetate + H+  (cytosol)
   Genes: CMBLPF_05156

3. DABA aminotransferase (DABAAT2)
   L-2,4-Diaminobutanoate + 2-Oxoglutarate + H+ <=> L-Aspartate 4-semialdehyde + L-Glutamate  (cytosol)
   Genes: CMBLPF_05144

4. L aspartate semialdehyde dehydrogenase  NADP (ASPSALy)
   L-Aspartate 4-semialdehyde + H2O + NADP+ => L-Aspartate + 2 H+ + NADPH  (cytosol)
   Genes: CMBLPF_05145